A KEGG organism pathway
Organism: Halobacillus amylolyticus (Prokaryotes > Bacteria > Bacilli > Halobacillus) (part 3 of 7)
Projected from a reference pathway through KEGG orthologs, so not all of it need apply to this organism.

## Reaction sequence 40
1. Octanoyl-[acp] <=> [Glycine cleavage system H]-N6-octanoyl-L-lysine. Octanoyl-[acp] + Glycine cleavage system H <=> [Glycine cleavage system H]-N6-octanoyl-L-lysine + Acyl-carrier protein (R12428, EC 2.3.1.181). Catalysed by lipoyl(octanoyl) transferase: MUO15_07410.
2. [Glycine cleavage system H]-N6-octanoyl-L-lysine <=> Dihydrolipoylprotein. [Glycine cleavage system H]-N6-octanoyl-L-lysine + [Fe-S] cluster scaffold protein carrying a [4Fe-4S]2+ cluster + 2 S-Adenosyl-L-methionine + 2 Reduced [2Fe-2S] ferredoxin + 8 H+ <=> Dihydrolipoylprotein + [Fe-S] cluster scaffold protein + 2 Hydrogen sulfide + 4 Fe2+ + 2 L-Methionine + 2 5'-Deoxyadenosine + 2 Oxidized [2Fe-2S] ferredoxin (R12424, EC 2.8.1.8). Catalysed by lipoyl synthase: lipA (MUO15_07415).
3. Dihydrolipoylprotein <=> Enzyme N6-(dihydrolipoyl)lysine. Dihydrolipoylprotein + Lipoyl-carrier protein E2 <=> Glycine cleavage system H + Enzyme N6-(dihydrolipoyl)lysine (R12432, EC 2.3.1.204). Catalysed by lipoyl-[GcvH]:protein N-lipoyltransferase: MUO15_16545.

## Reaction sequence 41
1. L-Serine <=> O-Acetyl-L-serine. L-Serine + Acetyl-CoA <=> O-Acetyl-L-serine + CoA (R00586, EC 2.3.1.30). Catalysed by serine O-acetyltransferase: cysE (MUO15_13290).
2. O-Acetyl-L-serine + Hydrogen sulfide <=> L-Cysteine. O-Acetyl-L-serine + Hydrogen sulfide <=> L-Cysteine + Acetate (R00897, EC 2.5.1.47). Catalysed by cysteine synthase: cysK (MUO15_13565), cysK (MUO15_15925).

## Reaction sequence 42
1. alpha-D-Galactose <=> alpha-D-Galactose 1-phosphate. ATP + alpha-D-Galactose <=> ADP + alpha-D-Galactose 1-phosphate (R01092, EC 2.7.1.6). Catalysed by galactokinase: MUO15_17395, MUO15_18775.
2. alpha-D-Galactose 1-phosphate <=> UDP-alpha-D-galactose. UDP-glucose + alpha-D-Galactose 1-phosphate <=> D-Glucose 1-phosphate + UDP-alpha-D-galactose (R00955, EC 2.7.7.12). Catalysed by UDPglucose--hexose-1-phosphate uridylyltransferase: galT (MUO15_17405), galT (MUO15_18785).

## Reaction sequence 43
1. Acetyl-CoA <=> Acetyl phosphate. Acetyl-CoA + Orthophosphate <=> CoA + Acetyl phosphate (R00230, EC 2.3.1.8). Catalysed by phosphate acetyltransferase: pta (MUO15_16540).
2. Acetyl phosphate <=> Acetate. ATP + Acetate <=> ADP + Acetyl phosphate (R00315, EC 2.7.2.1). Catalysed by acetate kinase: MUO15_20625.

## Reaction sequence 44 (genes listed for only part of it)
1. CO2 + D-Ribulose 1,5-bisphosphate <=> 3-Phospho-D-glycerate. Reaction R00024. No gene is listed for this step.
2. 3-Phospho-D-glycerate <=> 3-Phospho-D-glyceroyl phosphate. Reaction R01512 (MUO15_19565), as in step 7 of reaction sequence 5.
3. 3-Phospho-D-glyceroyl phosphate <=> D-Glyceraldehyde 3-phosphate. Reaction R01061 (gap, MUO15_20810), as in step 6 of reaction sequence 5. Alternatively: Reaction R01063 (MUO15_20810), as in step 6 of reaction sequence 5.
4. D-Glyceraldehyde 3-phosphate <=> Glycerone phosphate. Reaction R01015 (tpiA), as in step 5 of reaction sequence 5.
5. D-Glyceraldehyde 3-phosphate + Glycerone phosphate <=> D-Fructose 1,6-bisphosphate. Reaction R01068 (MUO15_10985, fba), as in step 4 of reaction sequence 5.
6. D-Fructose 1,6-bisphosphate <=> D-Fructose 6-phosphate. D-Fructose 1,6-bisphosphate + H2O <=> D-Fructose 6-phosphate + Orthophosphate (R00762, EC 3.1.3.11). Catalysed by fructose-1,6-bisphosphatase II: glpX (MUO15_16800), glpX (MUO15_20030).
7. D-Fructose 6-phosphate + D-Glyceraldehyde 3-phosphate <=> D-Erythrose 4-phosphate + D-Xylulose 5-phosphate. Reaction R01067 (tkt), as in step 1 of reaction sequence 23.
8. D-Erythrose 4-phosphate + Glycerone phosphate <=> Sedoheptulose 1,7-bisphosphate. Sedoheptulose 1,7-bisphosphate <=> Glycerone phosphate + D-Erythrose 4-phosphate (R01829, EC 4.1.2.13). Catalysed by fructose-bisphosphate aldolase, class I: MUO15_10985; fructose-bisphosphate aldolase, class II: fba.
9. From the product of step 7: D-Erythrose 4-phosphate + D-Fructose 6-phosphate <=> Sedoheptulose 7-phosphate + D-Glyceraldehyde 3-phosphate. Reaction R08575 (fsa), as in step 2 of reaction sequence 23.
10. From the product of step 8: Sedoheptulose 1,7-bisphosphate <=> Sedoheptulose 7-phosphate. Reaction R01845. No gene is listed for this step.
11. Sedoheptulose 7-phosphate + D-Glyceraldehyde 3-phosphate <=> D-Ribose 5-phosphate + D-Xylulose 5-phosphate. Reaction R01641 (tkt), as in step 3 of reaction sequence 23.
12. D-Ribose 5-phosphate <=> D-Ribulose 5-phosphate. Reaction R01056 (rpiA, rpiB), as in step 5 of reaction sequence 23.
13. From the product of step 11: D-Xylulose 5-phosphate <=> D-Ribulose 5-phosphate. Reaction R01529 (rpe), as in step 4 of reaction sequence 23.
14. D-Ribulose 5-phosphate <=> D-Ribulose 1,5-bisphosphate. Reaction R01523. No gene is listed for this step.

## Reaction sequence 45
1. 5-Phospho-alpha-D-ribose 1-diphosphate + L-Glutamine <=> 5-Phosphoribosylamine. 5-Phosphoribosylamine + Diphosphate + L-Glutamate <=> L-Glutamine + 5-Phospho-alpha-D-ribose 1-diphosphate + H2O (R01072, EC 2.4.2.14). Catalysed by amidophosphoribosyltransferase: purF (MUO15_10745).
2. 5-Phosphoribosylamine <=> 5'-Phosphoribosylglycinamide. ATP + 5-Phosphoribosylamine + Glycine <=> ADP + Orthophosphate + 5'-Phosphoribosylglycinamide (R04144, EC 6.3.4.13). Catalysed by phosphoribosylamine---glycine ligase: purD (MUO15_10725).
3. 5'-Phosphoribosylglycinamide <=> 5'-Phosphoribosyl-N-formylglycinamide. 10-Formyltetrahydrofolate + 5'-Phosphoribosylglycinamide <=> Tetrahydrofolate + 5'-Phosphoribosyl-N-formylglycinamide (R04325, EC 2.1.2.2). Catalysed by phosphoribosylglycinamide formyltransferase 1: purN (MUO15_10735).
4. 5'-Phosphoribosyl-N-formylglycinamide <=> 2-(Formamido)-N1-(5'-phosphoribosyl)acetamidine. ATP + 5'-Phosphoribosyl-N-formylglycinamide + L-Glutamine + H2O <=> ADP + Orthophosphate + 2-(Formamido)-N1-(5'-phosphoribosyl)acetamidine + L-Glutamate (R04463, EC 6.3.5.3). Catalysed by phosphoribosylformylglycinamidine synthase subunit PurS: purS (MUO15_10765); phosphoribosylformylglycinamidine synthase subunit PurQ / glutaminase: purQ (MUO15_10760).
5. 2-(Formamido)-N1-(5'-phosphoribosyl)acetamidine <=> Aminoimidazole ribotide. ATP + 2-(Formamido)-N1-(5'-phosphoribosyl)acetamidine <=> ADP + Orthophosphate + Aminoimidazole ribotide (R04208, EC 6.3.3.1). Catalysed by phosphoribosylformylglycinamidine cyclo-ligase: purM (MUO15_10740).
6. Aminoimidazole ribotide <=> 5-Carboxyamino-1-(5-phospho-D-ribosyl)imidazole. ATP + Aminoimidazole ribotide + HCO3- <=> ADP + Orthophosphate + 5-Carboxyamino-1-(5-phospho-D-ribosyl)imidazole (R07404, EC 6.3.4.18). Catalysed by 5-(carboxyamino)imidazole ribonucleotide synthase: purK (MUO15_10780).
7. 5-Carboxyamino-1-(5-phospho-D-ribosyl)imidazole <=> 1-(5-Phospho-D-ribosyl)-5-amino-4-imidazolecarboxylate (R07405, EC 5.4.99.18). Catalysed by 5-(carboxyamino)imidazole ribonucleotide mutase: purE (MUO15_10785).
8. 1-(5-Phospho-D-ribosyl)-5-amino-4-imidazolecarboxylate <=> 1-(5'-Phosphoribosyl)-5-amino-4-(N-succinocarboxamide)-imidazole. ATP + 1-(5-Phospho-D-ribosyl)-5-amino-4-imidazolecarboxylate + L-Aspartate <=> ADP + Orthophosphate + 1-(5'-Phosphoribosyl)-5-amino-4-(N-succinocarboxamide)-imidazole (R04591, EC 6.3.2.6). Catalysed by phosphoribosylaminoimidazole-succinocarboxamide synthase: MUO15_10770.
9. 1-(5'-Phosphoribosyl)-5-amino-4-(N-succinocarboxamide)-imidazole <=> 1-(5'-Phosphoribosyl)-5-amino-4-imidazolecarboxamide. 1-(5'-Phosphoribosyl)-5-amino-4-(N-succinocarboxamide)-imidazole <=> Fumarate + 1-(5'-Phosphoribosyl)-5-amino-4-imidazolecarboxamide (R04559, EC 4.3.2.2). Catalysed by adenylosuccinate lyase: purB.
10. 1-(5'-Phosphoribosyl)-5-amino-4-imidazolecarboxamide <=> 1-(5'-Phosphoribosyl)-5-formamido-4-imidazolecarboxamide. 10-Formyltetrahydrofolate + 1-(5'-Phosphoribosyl)-5-amino-4-imidazolecarboxamide <=> Tetrahydrofolate + 1-(5'-Phosphoribosyl)-5-formamido-4-imidazolecarboxamide (R04560, EC 2.1.2.3). Catalysed by phosphoribosylaminoimidazolecarboxamide formyltransferase / IMP cyclohydrolase: purH (MUO15_10730).
11. 1-(5'-Phosphoribosyl)-5-formamido-4-imidazolecarboxamide <=> IMP. IMP + H2O <=> 1-(5'-Phosphoribosyl)-5-formamido-4-imidazolecarboxamide (R01127, EC 3.5.4.10). Catalysed by phosphoribosylaminoimidazolecarboxamide formyltransferase / IMP cyclohydrolase: purH.

## Reaction sequence 46
1. L-Glutamate <=> L-Glutamyl-tRNA(Glu). tRNA(Glu) + L-Glutamate + ATP <=> L-Glutamyl-tRNA(Glu) + Diphosphate + AMP (R05578, EC 6.1.1.24). Catalysed by nondiscriminating glutamyl-tRNA synthetase: gltX (MUO15_13295).
2. L-Glutamyl-tRNA(Glu) <=> (S)-4-Amino-5-oxopentanoate. Reaction R04109 (hemA), as in step 1 of reaction sequence 10.
3. (S)-4-Amino-5-oxopentanoate <=> 5-Aminolevulinate. Reaction R02272 (hemL, MUO15_07625), as in step 2 of reaction sequence 10.
4. 5-Aminolevulinate <=> Porphobilinogen. Reaction R00036 (hemB), as in step 3 of reaction sequence 10.
5. Porphobilinogen <=> Hydroxymethylbilane. Reaction R00084 (hemC), as in step 4 of reaction sequence 10.
6. Hydroxymethylbilane <=> Uroporphyrinogen III. Reaction R03165 (MUO15_01005, MUO15_04600), as in step 5 of reaction sequence 10.
7. Uroporphyrinogen III <=> Coproporphyrinogen III. Reaction R03197 (hemE), as in step 6 of reaction sequence 10.
8. Coproporphyrinogen III <=> Protoporphyrinogen IX. Coproporphyrinogen III + 2 S-Adenosyl-L-methionine <=> Protoporphyrinogen IX + 2 CO2 + 2 L-Methionine + 2 5'-Deoxyadenosine (R06895, EC 1.3.98.3). Catalysed by oxygen-independent coproporphyrinogen III oxidase: hemW (MUO15_01605).
9. Protoporphyrinogen IX <=> Protoporphyrin. Protoporphyrinogen IX + 3 Oxygen <=> Protoporphyrin + 3 Hydrogen peroxide (R03222, EC 1.3.3.4). Catalysed by protoporphyrinogen/coproporphyrinogen III oxidase: hemY.
10. Protoporphyrin <=> Heme. Protoporphyrin + Fe2+ <=> Heme + 2 H+ (R00310, EC 4.98.1.1). Catalysed by protoporphyrin/coproporphyrin ferrochelatase: hemH.

## Reaction sequence 47 (genes listed for only part of it)
1. Acetyl-CoA <=> Pyruvate. Reaction R01196 or R10866. No gene is listed for this step.
2. Pyruvate <=> Phosphoenolpyruvate. ATP + Pyruvate + Orthophosphate <=> AMP + Phosphoenolpyruvate + Diphosphate (R00206, EC 2.7.9.1). Catalysed by pyruvate, orthophosphate dikinase: ppdK (MUO15_17680).
3. Phosphoenolpyruvate <=> Oxaloacetate. Orthophosphate + Oxaloacetate <=> H2O + Phosphoenolpyruvate + CO2 (R00345, EC 4.1.1.31). Catalysed by phosphoenolpyruvate carboxylase: ppc (MUO15_10140).
Alternative to steps 2-3: Pyruvate <=> Oxaloacetate. ATP + Pyruvate + HCO3- <=> ADP + Orthophosphate + Oxaloacetate (R00344, EC 6.4.1.1). Catalysed by pyruvate carboxylase: pyc (MUO15_05505).
4. Oxaloacetate <=> (S)-Malate. Reaction R00342 (mdh), as in step 10 of reaction sequence 2.
5. (S)-Malate <=> Fumarate. Reaction R01082 (fumC), as in step 9 of reaction sequence 2.
6. Fumarate <=> Succinate. Reaction R02164 (sdhA, sdhB, MUO15_00145), as in step 8 of reaction sequence 2.
7. Succinate <=> Succinyl-CoA. Reaction R00405 (sucD, sucC), as in step 7 of reaction sequence 2.
8. Succinyl-CoA <=> 2-Oxoglutarate. Reaction R01197. No gene is listed for this step.
9. 2-Oxoglutarate <=> Isocitrate. Reaction R00267 (icd), as in step 3 of reaction sequence 2.
10. Isocitrate <=> cis-Aconitate. Reaction R01900 (acnA), as in step 2 of reaction sequence 2.
11. cis-Aconitate <=> Citrate. Reaction R01325 (acnA), as in step 2 of reaction sequence 2.
12. Citrate <=> (3S)-Citryl-CoA. Reaction R01322. No gene is listed for this step.
13. (3S)-Citryl-CoA <=> Oxaloacetate + Acetyl-CoA. Reaction R00354. No gene is listed for this step.

## Reaction sequence 48 (genes listed for only part of it)
1. beta-D-Glucose 6-phosphate <=> D-Glucono-1,5-lactone 6-phosphate. Reaction R02736 or R10907. No gene is listed for this step.
2. D-Glucono-1,5-lactone 6-phosphate <=> 6-Phospho-D-gluconate. Reaction R02035. No gene is listed for this step.
3. 6-Phospho-D-gluconate <=> D-Ribulose 5-phosphate. 6-Phospho-D-gluconate + NADP+ <=> D-Ribulose 5-phosphate + CO2 + NADPH + H+ (R01528, EC 1.1.1.44). Catalysed by 6-phosphogluconate dehydrogenase: gnd (MUO15_14935). Alternatively: 6-Phospho-D-gluconate + NAD+ <=> D-Ribulose 5-phosphate + CO2 + NADH + H+ (R10221, EC 1.1.1.343). Catalysed by 6-phosphogluconate dehydrogenase: gnd.
4. D-Ribulose 5-phosphate <=> D-Xylulose 5-phosphate. Reaction R01529 (rpe), as in step 4 of reaction sequence 23.
5. From the product of step 3: D-Ribulose 5-phosphate <=> D-Ribose 5-phosphate. Reaction R01056 (rpiA, rpiB), as in step 5 of reaction sequence 23.
6. D-Ribose 5-phosphate + D-Xylulose 5-phosphate <=> Sedoheptulose 7-phosphate + D-Glyceraldehyde 3-phosphate. Reaction R01641 (tkt), as in step 3 of reaction sequence 23.
7. Sedoheptulose 7-phosphate + D-Glyceraldehyde 3-phosphate <=> D-Erythrose 4-phosphate + D-Fructose 6-phosphate. Reaction R08575 (fsa), as in step 2 of reaction sequence 23.
8. D-Erythrose 4-phosphate + D-Xylulose 5-phosphate <=> D-Fructose 6-phosphate + D-Glyceraldehyde 3-phosphate. Reaction R01067 (tkt), as in step 1 of reaction sequence 23.
9. D-Fructose 6-phosphate <=> alpha-D-Glucose 6-phosphate. Reaction R13199 (MUO15_20165), as in step 2 of reaction sequence 5.
10. alpha-D-Glucose 6-phosphate <=> beta-D-Glucose 6-phosphate (R02739, EC 5.3.1.9). Catalysed by glucose-6-phosphate isomerase: MUO15_20165.

## Reaction sequence 49 (genes listed for only part of it)
1. L-Aspartate <=> 4-Phospho-L-aspartate. Reaction R00480 (MUO15_02185, dapG), as in step 1 of reaction sequence 6.
2. 4-Phospho-L-aspartate <=> L-Aspartate 4-semialdehyde. Reaction R02291 (asd), as in step 2 of reaction sequence 6.
3. L-Aspartate 4-semialdehyde <=> (2S,4S)-4-Hydroxy-2,3,4,5-tetrahydrodipicolinate. Reaction R10147 (dapA), as in step 3 of reaction sequence 6.
4. (2S,4S)-4-Hydroxy-2,3,4,5-tetrahydrodipicolinate <=> 2,3,4,5-Tetrahydrodipicolinate. Reaction R04198 (dapB), as in step 4 of reaction sequence 6. Alternatively: Reaction R04199 (dapB), as in step 4 of reaction sequence 6.
5. 2,3,4,5-Tetrahydrodipicolinate <=> N-Succinyl-2-L-amino-6-oxoheptanedioate. Reaction R04365. No gene is listed for this step.
6. N-Succinyl-2-L-amino-6-oxoheptanedioate <=> N-Succinyl-LL-2,6-diaminoheptanedioate. N-Succinyl-LL-2,6-diaminoheptanedioate + 2-Oxoglutarate <=> N-Succinyl-2-L-amino-6-oxoheptanedioate + L-Glutamate (R04475, EC 2.6.1.17). Catalysed by acetylornithine/N-succinyldiaminopimelate aminotransferase: MUO15_15380.
7. N-Succinyl-LL-2,6-diaminoheptanedioate <=> LL-2,6-Diaminoheptanedioate. N-Succinyl-LL-2,6-diaminoheptanedioate + H2O <=> Succinate + LL-2,6-Diaminoheptanedioate (R02734, EC 3.5.1.18). Catalysed by succinyl-diaminopimelate desuccinylase: pepV (MUO15_20370).
8. LL-2,6-Diaminoheptanedioate <=> meso-2,6-Diaminoheptanedioate. Reaction R02735 (dapF), as in step 8 of reaction sequence 6.
9. meso-2,6-Diaminoheptanedioate <=> L-Lysine. Reaction R00451 (lysA), as in step 9 of reaction sequence 6.

## Reaction sequence 50 (genes listed for only part of it)
1. 5-Phospho-alpha-D-ribose 1-diphosphate <=> 1-(5-Phospho-D-ribosyl)-ATP. 1-(5-Phospho-D-ribosyl)-ATP + Diphosphate <=> ATP + 5-Phospho-alpha-D-ribose 1-diphosphate (R01071, EC 2.4.2.17). Catalysed by ATP phosphoribosyltransferase: hisG (MUO15_19465); ATP phosphoribosyltransferase regulatory subunit: MUO15_19460.
2. 1-(5-Phospho-D-ribosyl)-ATP <=> Phosphoribosyl-AMP. 1-(5-Phospho-D-ribosyl)-ATP + H2O <=> Phosphoribosyl-AMP + Diphosphate (R04035, EC 3.6.1.31). Catalysed by phosphoribosyl-AMP cyclohydrolase / phosphoribosyl-ATP pyrophosphohydrolase: hisIE (MUO15_19495).
3. Phosphoribosyl-AMP <=> 5-(5-Phospho-D-ribosylaminoformimino)-1-(5-phosphoribosyl)-imidazole-4-carboxamide. Phosphoribosyl-AMP + H2O <=> 5-(5-Phospho-D-ribosylaminoformimino)-1-(5-phosphoribosyl)-imidazole-4-carboxamide (R04037, EC 3.5.4.19). Catalysed by phosphoribosyl-AMP cyclohydrolase / phosphoribosyl-ATP pyrophosphohydrolase: hisIE.
4. 5-(5-Phospho-D-ribosylaminoformimino)-1-(5-phosphoribosyl)-imidazole-4-carboxamide <=> N-(5'-Phospho-D-1'-ribulosylformimino)-5-amino-1-(5''-phospho-D-ribosyl)-4-imidazolecarboxamide (R04640, EC 5.3.1.16). Catalysed by phosphoribosylformimino-5-aminoimidazole carboxamide ribotide isomerase: hisA (MUO15_19485).
5. N-(5'-Phospho-D-1'-ribulosylformimino)-5-amino-1-(5''-phospho-D-ribosyl)-4-imidazolecarboxamide <=> D-erythro-1-(Imidazol-4-yl)glycerol 3-phosphate. N-(5'-Phospho-D-1'-ribulosylformimino)-5-amino-1-(5''-phospho-D-ribosyl)-4-imidazolecarboxamide + L-Glutamine <=> D-erythro-1-(Imidazol-4-yl)glycerol 3-phosphate + 1-(5'-Phosphoribosyl)-5-amino-4-imidazolecarboxamide + L-Glutamate (R04558, EC 4.3.2.10). Catalysed by imidazole glycerol-phosphate synthase subunit HisF: hisF (MUO15_19490); imidazole glycerol-phosphate synthase subunit HisH: hisH (MUO15_19480).
6. D-erythro-1-(Imidazol-4-yl)glycerol 3-phosphate <=> 3-(Imidazol-4-yl)-2-oxopropyl phosphate. D-erythro-1-(Imidazol-4-yl)glycerol 3-phosphate <=> 3-(Imidazol-4-yl)-2-oxopropyl phosphate + H2O (R03457, EC 4.2.1.19). Catalysed by imidazoleglycerol-phosphate dehydratase: hisB (MUO15_19475).
7. 3-(Imidazol-4-yl)-2-oxopropyl phosphate <=> L-Histidinol phosphate. L-Histidinol phosphate + 2-Oxoglutarate <=> 3-(Imidazol-4-yl)-2-oxopropyl phosphate + L-Glutamate (R03243, EC 2.6.1.9). Catalysed by histidinol-phosphate aminotransferase: hisC (MUO15_02810).
8. L-Histidinol phosphate <=> L-Histidinol. L-Histidinol phosphate + H2O <=> L-Histidinol + Orthophosphate (R03013, EC 3.1.3.15). Catalysed by histidinol-phosphatase (PHP family): MUO15_14250, hisJ (MUO15_20590).
9. L-Histidinol <=> L-Histidinal. Reaction R03012. No gene is listed for this step.
10. L-Histidinal <=> L-Histidine. Reaction R01163. No gene is listed for this step.

## Reaction sequence 51 (genes listed for only part of it)
1. Sulfur-carrier protein <=> Adenylyl-[sulfur-carrier protein]. Sulfur-carrier protein + ATP <=> Adenylyl-[sulfur-carrier protein] + Diphosphate (R07459, EC 2.7.7.73). Catalysed by sulfur carrier protein ThiS adenylyltransferase: MUO15_12220.
2. Adenylyl-[sulfur-carrier protein] <=> Thiocarboxy-[sulfur-carrier protein]. [Enzyme]-S-sulfanylcysteine + Adenylyl-[sulfur-carrier protein] + Reduced acceptor <=> AMP + Thiocarboxy-[sulfur-carrier protein] + [Enzyme]-cysteine + Acceptor (R07461, EC 2.8.1.4). Catalysed by tRNA uracil 4-sulfurtransferase: thiI (MUO15_20605).
3. New starting compound: L-Tyrosine <=> Iminoglycine. L-Tyrosine + S-Adenosyl-L-methionine + Reduced acceptor <=> Iminoglycine + 4-Cresol + 5'-Deoxyadenosine + L-Methionine + Acceptor (R10246, EC 4.1.99.19). Catalysed by 2-iminoacetate synthase: thiH (MUO15_12515).
4. 1-Deoxy-D-xylulose 5-phosphate + Iminoglycine + Thiocarboxy-[sulfur-carrier protein] <=> 2-[(2R,5Z)-2-Carboxy-4-methylthiazol-5(2H)-ylidene]ethyl phosphate. 1-Deoxy-D-xylulose 5-phosphate + Iminoglycine + Thiocarboxy-[sulfur-carrier protein] <=> 2-[(2R,5Z)-2-Carboxy-4-methylthiazol-5(2H)-ylidene]ethyl phosphate + Sulfur-carrier protein + 2 H2O (R10247, EC 2.8.1.10). Catalysed by thiazole synthase: MUO15_12520.
5. 2-[(2R,5Z)-2-Carboxy-4-methylthiazol-5(2H)-ylidene]ethyl phosphate <=> 2-(2-Carboxy-4-methylthiazol-5-yl)ethyl phosphate (R09977, EC 5.3.99.10). Catalysed by thiazole tautomerase (transcriptional regulator TenI): MUO15_12510.
6. New starting compound: Aminoimidazole ribotide <=> 4-Amino-2-methyl-5-(phosphooxymethyl)pyrimidine. Reaction R03472. No gene is listed for this step.
7. 4-Amino-2-methyl-5-(phosphooxymethyl)pyrimidine <=> 4-Amino-5-hydroxymethyl-2-methylpyrimidine diphosphate. Reaction R04509 (thiD), as in step 3 of reaction sequence 35.
8. 4-Amino-5-hydroxymethyl-2-methylpyrimidine diphosphate + 2-(2-Carboxy-4-methylthiazol-5-yl)ethyl phosphate <=> Thiamin monophosphate. 4-Amino-5-hydroxymethyl-2-methylpyrimidine diphosphate + 2-(2-Carboxy-4-methylthiazol-5-yl)ethyl phosphate <=> Thiamin monophosphate + Diphosphate + CO2 (R10712, EC 2.5.1.3). Catalysed by thiamine-phosphate pyrophosphorylase: thiE.
9. Thiamin monophosphate <=> Thiamin diphosphate. ATP + Thiamin monophosphate <=> ADP + Thiamin diphosphate (R00617, EC 2.7.4.16). Catalysed by thiamine-monophosphate kinase: thiL (MUO15_11310).

## Reaction sequence 52 (genes listed for only part of it)
1. Cob(II)yrinate a,c diamide <=> Adenosyl cobyrinate a,c diamide. 2 ATP + 2 Cob(II)yrinate a,c diamide + [Reduced NADPH---hemoprotein reductase] <=> 2 Triphosphate + 2 Adenosyl cobyrinate a,c diamide + [Oxidized NADPH---hemoprotein reductase] (R12184, EC 2.5.1.17). Catalysed by cob(I)alamin adenosyltransferase: MUO15_07585, MUO15_14860.
2. Adenosyl cobyrinate a,c diamide <=> Adenosyl cobyrinate hexaamide. Adenosyl cobyrinate a,c diamide + 4 L-Glutamine + 4 ATP + 4 H2O <=> Adenosyl cobyrinate hexaamide + 4 L-Glutamate + 4 Orthophosphate + 4 ADP (R05225, EC 6.3.5.10). Catalysed by adenosylcobyric acid synthase: MUO15_14840.
3. Adenosyl cobyrinate hexaamide <=> Adenosyl cobinamide. ATP + Adenosyl cobyrinate hexaamide + (R)-1-Aminopropan-2-ol <=> ADP + Orthophosphate + Adenosyl cobinamide (R07302, EC 6.3.1.10). Catalysed by adenosylcobinamide-phosphate synthase: cbiB (MUO15_14825).
4. Adenosyl cobinamide <=> Adenosyl cobinamide phosphate. Adenosyl cobinamide + ATP <=> Adenosyl cobinamide phosphate + ADP (R05221, EC 2.7.1.156). Catalysed by adenosylcobinamide kinase / adenosylcobinamide-phosphate guanylyltransferase: MUO15_14835. Alternatively: Adenosyl cobinamide + GTP <=> Adenosyl cobinamide phosphate + GDP (R06558, EC 2.7.1.156). Catalysed by adenosylcobinamide kinase / adenosylcobinamide-phosphate guanylyltransferase: MUO15_14835.
Alternative to steps 3-4: Adenosyl cobyrinate hexaamide <=> Adenosyl cobinamide phosphate. Adenosyl cobyrinate hexaamide + D-1-Aminopropan-2-ol O-phosphate + ATP <=> Adenosyl cobinamide phosphate + ADP + Orthophosphate (R06529, EC 6.3.1.10). Catalysed by adenosylcobinamide-phosphate synthase: cbiB.
5. Adenosyl cobinamide phosphate <=> Adenosine-GDP-cobinamide. Adenosyl cobinamide phosphate + GTP <=> Adenosine-GDP-cobinamide + Diphosphate (R05222, EC 2.7.7.62). Catalysed by adenosylcobinamide kinase / adenosylcobinamide-phosphate guanylyltransferase: MUO15_14835.
6. New starting compound: Dimethylbenzimidazole <=> N1-(5-Phospho-alpha-D-ribosyl)-5,6-dimethylbenzimidazole. Reaction R04148. No gene is listed for this step.
7. N1-(5-Phospho-alpha-D-ribosyl)-5,6-dimethylbenzimidazole <=> alpha-Ribazole. Reaction R04594. No gene is listed for this step.
8. Adenosine-GDP-cobinamide + alpha-Ribazole <=> Cobamide coenzyme. Cobamide coenzyme + GMP <=> Adenosine-GDP-cobinamide + alpha-Ribazole (R05223, EC 2.7.8.26). Catalysed by adenosylcobinamide-GDP ribazoletransferase: cobS (MUO15_14845).

## Reaction sequence 53 (genes listed for only part of it)
1. D-Glyceraldehyde 3-phosphate + Pyruvate <=> 1-Deoxy-D-xylulose 5-phosphate. Pyruvate + D-Glyceraldehyde 3-phosphate <=> 1-Deoxy-D-xylulose 5-phosphate + CO2 (R05636, EC 2.2.1.7). Catalysed by 1-deoxy-D-xylulose-5-phosphate synthase: dxs (MUO15_02155).
2. 1-Deoxy-D-xylulose 5-phosphate <=> 2-C-Methyl-D-erythritol 4-phosphate. 2-C-Methyl-D-erythritol 4-phosphate + NADP+ <=> 1-Deoxy-D-xylulose 5-phosphate + NADPH + H+ (R05688, EC 1.1.1.267). Catalysed by 1-deoxy-D-xylulose-5-phosphate reductoisomerase: dxr (MUO15_04030).
3. 2-C-Methyl-D-erythritol 4-phosphate <=> 4-(Cytidine 5'-diphospho)-2-C-methyl-D-erythritol. 2-C-Methyl-D-erythritol 4-phosphate + CTP <=> 4-(Cytidine 5'-diphospho)-2-C-methyl-D-erythritol + Diphosphate (R05633, EC 2.7.7.60). Catalysed by 2-C-methyl-D-erythritol 4-phosphate cytidylyltransferase / 2-C-methyl-D-erythritol 2,4-cyclodiphosphate synthase: ispF (MUO15_13300).
4. 4-(Cytidine 5'-diphospho)-2-C-methyl-D-erythritol <=> 2-Phospho-4-(cytidine 5'-diphospho)-2-C-methyl-D-erythritol. 4-(Cytidine 5'-diphospho)-2-C-methyl-D-erythritol + ATP <=> 2-Phospho-4-(cytidine 5'-diphospho)-2-C-methyl-D-erythritol + ADP (R05634, EC 2.7.1.148). Catalysed by 4-diphosphocytidyl-2-C-methyl-D-erythritol kinase: ispE (MUO15_13710).
5. 2-Phospho-4-(cytidine 5'-diphospho)-2-C-methyl-D-erythritol <=> 2-C-Methyl-D-erythritol 2,4-cyclodiphosphate. 2-Phospho-4-(cytidine 5'-diphospho)-2-C-methyl-D-erythritol <=> 2-C-Methyl-D-erythritol 2,4-cyclodiphosphate + CMP (R05637, EC 4.6.1.12). Catalysed by 2-C-methyl-D-erythritol 4-phosphate cytidylyltransferase / 2-C-methyl-D-erythritol 2,4-cyclodiphosphate synthase: ispF.
6. 2-C-Methyl-D-erythritol 2,4-cyclodiphosphate <=> 1-Hydroxy-2-methyl-2-butenyl 4-diphosphate. 2-C-Methyl-D-erythritol 2,4-cyclodiphosphate + 2 Reduced ferredoxin <=> 1-Hydroxy-2-methyl-2-butenyl 4-diphosphate + H2O + 2 Oxidized ferredoxin (R08689, EC 1.17.7.1). Catalysed by (E)-4-hydroxy-3-methylbut-2-enyl-diphosphate synthase: ispG (MUO15_01790). Alternatively: 1-Hydroxy-2-methyl-2-butenyl 4-diphosphate + H2O + Oxidized flavodoxin <=> 2-C-Methyl-D-erythritol 2,4-cyclodiphosphate + Reduced flavodoxin (R10859, EC 1.17.7.3). Catalysed by (E)-4-hydroxy-3-methylbut-2-enyl-diphosphate synthase: ispG.
7. 1-Hydroxy-2-methyl-2-butenyl 4-diphosphate <=> Isopentenyl diphosphate. 1-Hydroxy-2-methyl-2-butenyl 4-diphosphate + 2 Reduced ferredoxin + 2 H+ <=> Isopentenyl diphosphate + 2 Oxidized ferredoxin + H2O (R05884, EC 1.17.7.4). Catalysed by 4-hydroxy-3-methylbut-2-en-1-yl diphosphate reductase: MUO15_01760.
8. Isopentenyl diphosphate <=> Dimethylallyl diphosphate. Reaction R01123. No gene is listed for this step.

## Reaction sequence 54 (genes listed for only part of it)
1. L-Leucine <=> 4-Methyl-2-oxopentanoate. L-Leucine + 2-Oxoglutarate <=> 4-Methyl-2-oxopentanoate + L-Glutamate (R01090, EC 2.6.1.42). Catalysed by branched-chain amino acid aminotransferase: ilvE, MUO15_20420.
2. 4-Methyl-2-oxopentanoate + Enzyme N6-(lipoyl)lysine => [Dihydrolipoyllysine-residue (2-methylpropanoyl)transferase] S-(3-methylbutanoyl)dihydrolipoyllysine. 4-Methyl-2-oxopentanoate + Thiamin diphosphate <=> 3-Methyl-1-hydroxybutyl-ThPP + CO2 (R07601, EC 1.2.4.4). Catalysed by 2-oxoisovalerate dehydrogenase E1 component subunit alpha: MUO15_02230; 2-oxoisovalerate dehydrogenase E1 component subunit beta: MUO15_02235. Then: 3-Methyl-1-hydroxybutyl-ThPP + Enzyme N6-(lipoyl)lysine <=> [Dihydrolipoyllysine-residue (2-methylpropanoyl)transferase] S-(3-methylbutanoyl)dihydrolipoyllysine + Thiamin diphosphate (R07602, EC 1.2.4.4). Catalysed by 2-oxoisovalerate dehydrogenase E1 component subunit alpha: MUO15_02230; 2-oxoisovalerate dehydrogenase E1 component subunit beta: MUO15_02235.
3. [Dihydrolipoyllysine-residue (2-methylpropanoyl)transferase] S-(3-methylbutanoyl)dihydrolipoyllysine <=> 3-Methylbutanoyl-CoA + Enzyme N6-(dihydrolipoyl)lysine. 3-Methylbutanoyl-CoA + Enzyme N6-(dihydrolipoyl)lysine <=> CoA + [Dihydrolipoyllysine-residue (2-methylpropanoyl)transferase] S-(3-methylbutanoyl)dihydrolipoyllysine (R04097, EC 2.3.1.168). Catalysed by 2-oxoisovalerate dehydrogenase E2 component (dihydrolipoyl transacylase): MUO15_02240.
4. Enzyme N6-(dihydrolipoyl)lysine <=> Enzyme N6-(lipoyl)lysine. Reaction R07618 (lpdA), as in step 6 of reaction sequence 2.
5. From the product of step 3: 3-Methylbutanoyl-CoA <=> 3-Methylcrotonyl-CoA. 3-Methylbutanoyl-CoA + FAD <=> 3-Methylcrotonyl-CoA + FADH2 (R04095, EC 1.3.8.7). Catalysed by acyl-CoA dehydrogenase: MUO15_17340, MUO15_18005, MUO15_18025.
6. 3-Methylcrotonyl-CoA <=> 3-Methylglutaconyl-CoA. Reaction R04138. No gene is listed for this step.
7. 3-Methylglutaconyl-CoA <=> (S)-3-Hydroxy-3-methylglutaryl-CoA. Reaction R02085. No gene is listed for this step.
8. (S)-3-Hydroxy-3-methylglutaryl-CoA <=> Acetoacetate. (S)-3-Hydroxy-3-methylglutaryl-CoA <=> Acetyl-CoA + Acetoacetate (R01360, EC 4.1.3.4). Catalysed by hydroxymethylglutaryl-CoA lyase: MUO15_03425, MUO15_08955, MUO15_10835.

## Reaction sequence 55 (genes listed for only part of it)
1. Phosphoenolpyruvate + D-Erythrose 4-phosphate <=> 2-Dehydro-3-deoxy-D-arabino-heptonate 7-phosphate. Phosphoenolpyruvate + D-Erythrose 4-phosphate + H2O <=> 2-Dehydro-3-deoxy-D-arabino-heptonate 7-phosphate + Orthophosphate (R01826, EC 2.5.1.54). Catalysed by 3-deoxy-7-phosphoheptulonate synthase / chorismate mutase: MUO15_20525.
2. 2-Dehydro-3-deoxy-D-arabino-heptonate 7-phosphate <=> 3-Dehydroquinate. Reaction R03083. No gene is listed for this step.
3. 3-Dehydroquinate <=> 3-Dehydroshikimate. 3-Dehydroquinate <=> 3-Dehydroshikimate + H2O (R03084, EC 4.2.1.10). Catalysed by 3-dehydroquinate dehydratase I: aroD (MUO15_10850).
4. 3-Dehydroshikimate <=> Shikimate. Shikimate + NADP+ <=> 3-Dehydroshikimate + NADPH + H+ (R02413, EC 1.1.1.25). Catalysed by shikimate dehydrogenase: aroE (MUO15_01520).
5. Shikimate <=> Shikimate 3-phosphate. ATP + Shikimate <=> ADP + Shikimate 3-phosphate (R02412, EC 2.7.1.71). Catalysed by shikimate kinase: MUO15_01990, MUO15_10875.
6. Shikimate 3-phosphate <=> 5-O-(1-Carboxyvinyl)-3-phosphoshikimate. Phosphoenolpyruvate + Shikimate 3-phosphate <=> Orthophosphate + 5-O-(1-Carboxyvinyl)-3-phosphoshikimate (R03460, EC 2.5.1.19). Catalysed by 3-phosphoshikimate 1-carboxyvinyltransferase: aroA (MUO15_02820), aroA (MUO15_05025).
7. 5-O-(1-Carboxyvinyl)-3-phosphoshikimate <=> Chorismate. 5-O-(1-Carboxyvinyl)-3-phosphoshikimate <=> Chorismate + Orthophosphate (R01714, EC 4.2.3.5). Catalysed by chorismate synthase: aroC (MUO15_02795).

## Reaction sequence 56
1. L-Glutamine <=> Carbamoyl phosphate. 2 ATP + L-Glutamine + HCO3- + H2O <=> 2 ADP + Orthophosphate + L-Glutamate + Carbamoyl phosphate (R00575, EC 6.3.5.5). Catalysed by carbamoyl-phosphate synthase large subunit: carB (MUO15_05150), MUO15_15390; carbamoyl-phosphate synthase small subunit: MUO15_05155, MUO15_15385.
2. Carbamoyl phosphate <=> N-Carbamoyl-L-aspartate. Carbamoyl phosphate + L-Aspartate <=> Orthophosphate + N-Carbamoyl-L-aspartate (R01397, EC 2.1.3.2). Catalysed by aspartate carbamoyltransferase catalytic subunit: MUO15_05165.
3. N-Carbamoyl-L-aspartate <=> (S)-Dihydroorotate. (S)-Dihydroorotate + H2O <=> N-Carbamoyl-L-aspartate (R01993, EC 3.5.2.3). Catalysed by dihydroorotase: MUO15_05160.
4. (S)-Dihydroorotate <=> Orotate. (S)-Dihydroorotate + NAD+ <=> Orotate + H+ + NADH (R01869, EC 1.3.1.14). Catalysed by dihydroorotate dehydrogenase electron transfer subunit: MUO15_05145; dihydroorotate dehydrogenase (NAD+) catalytic subunit: MUO15_05140.

This pathway is Metabolic pathways - Halobacillus amylolyticus.
KEGG pathway hamy01100
